One subsystem of Path2Models BMID000000142272, a genome-scale metabolic model of Francisella tularensis subsp. holarctica FSC200: 25 reactions and 19 genes.
The model assigns no subsystems; reactions are grouped by the KEGG pathway of their KEGG reaction, so a group may be only a fragment of its pathway. Arrows are two-way because the pipeline did not curate directions.

1. oxalosuccinate carboxy-lyase (2-oxoglutarate-forming), EC 1.1.1.41, 1.1.1.42, 4.1.1.-
   H(+) + oxalatosuccinate(3-) <-> CO(2) + 2-oxoglutarate  (intracellular)
   Genes: FTS_0587
   KEGG R00268

2. R00621, EC 1.2.4.2
   2 H(+) + 2-oxoglutarate + Thiamine diphosphate <-> CO(2) + 3-Carboxy-1-hydroxypropyl-ThPP  (intracellular)
   Genes: FTS_1739 or FTS_0311 or FTS_1738
   KEGG R00621

3. R03316, EC 1.2.4.2
   [Dihydrolipoyllysine-residue succinyltransferase] S-succinyldihydrolipoyllysine + Thiamine diphosphate <-> 3-Carboxy-1-hydroxypropyl-ThPP + Enzyme N6-(lipoyl)lysine  (intracellular)
   Genes: FTS_1739 or FTS_0311 or FTS_1738
   KEGG R03316

4. R03270, EC 1.2.4.1
   H(+) + [Dihydrolipoyllysine-residue acetyltransferase] S-acetyldihydrolipoyllysine + Thiamine diphosphate <-> 2-Hydroxyethyl-ThPP + Enzyme N6-(lipoyl)lysine  (intracellular)
   Genes: FTS_0309 or FTS_0310 or FTS_0311
   KEGG R03270

5. pyruvate:thiamin diphosphate acetaldehydetransferase (decarboxylating), EC 1.2.4.1, 2.2.1.6, 4.1.1.1
   H(+) + H(+) + pyruvate + Thiamine diphosphate <-> CO(2) + 2-Hydroxyethyl-ThPP  (intracellular)
   Genes: FTS_0309 or FTS_0899 or FTS_0310 or FTS_0311
   KEGG R00014

6. ATP:oxaloacetate carboxy-lyase (transphosphorylating;phosphoenolpyruvate-forming), EC 4.1.1.49
   CO(2) + ADP + phosphoenolpyruvate <-> ATP + oxaloacetate  (intracellular)
   Genes: FTS_1577
   KEGG R00341

7. acetyl-CoA:oxaloacetate C-acetyltransferase (thioester-hydrolysing), EC 2.3.3.1, 2.3.3.3, 4.1.3.7
   H2O + acetyl-CoA(4-) + oxaloacetate <-> H(+) + CoA + citrate  (intracellular)
   Genes: FTS_1744
   KEGG R00351

8. citrate hydro-lyase (cis-aconitate-forming), EC 4.2.1.3, 4.2.1.4
   H2O + cis-aconitate(3-) <-> citrate  (intracellular)
   Genes: FTS_1727
   KEGG R01325

9. acetyl-CoA:oxaloacetate C-acetyltransferase [(pro-S)-carboxymethyl-forming, ADP-phosphorylating], EC 2.3.3.8, 4.1.3.6
   CoA + citrate + ATP <-> acetyl-CoA(4-) + oxaloacetate + ADP + phosphate  (intracellular)
   Genes: FTS_1744
   KEGG R00352

10. acetyl-CoA:enzyme N6-(dihydrolipoyl)lysine S-acetyltransferase, EC 2.3.1.12
   dihydrolipoylprotein + acetyl-CoA(4-) <-> CoA + [Dihydrolipoyllysine-residue acetyltransferase] S-acetyldihydrolipoyllysine  (intracellular)
   Genes: FTS_0310 or FTS_0309 or FTS_0311
   KEGG R02569

11. pyruvate:ferredoxin 2-oxidoreductase (CoA-acetylating), EC 1.2.7.-, 1.2.7.1
   H(+) + CO(2) + reduced ferredoxin + acetyl-CoA(4-) <-> CoA + oxidized ferredoxin + pyruvate  (intracellular)
   Genes: FTS_0309 or FTS_0310 or FTS_0311
   KEGG R01196

12. 2-oxoglutarate:ferredoxin oxidoreductase (decarboxylating), EC 1.2.7.3
   2 H(+) + CO(2) + 2 reduced ferredoxin + succinyl-CoA(5-) <-> CoA + 2 oxidized ferredoxin + 2-oxoglutarate  (intracellular)
   Genes: FTS_0311 or FTS_1738 or FTS_1739
   KEGG R01197

13. Isocitrate:NAD+ oxidoreductase (decarboxylating), EC 1.1.1.286, 1.1.1.41
   NAD(+) + isocitrate(3-) <-> NADH(2-) + CO(2) + 2-oxoglutarate  (intracellular)
   Genes: FTS_0587
   KEGG R00709

14. GTP:oxaloacetate carboxy-lyase (adding GTP;phosphoenolpyruvate-forming), EC 4.1.1.32
   H(+) + oxaloacetate + GTP <-> CO(2) + GDP(2-) + phosphoenolpyruvate  (intracellular)
   Genes: FTS_1577
   KEGG R00431

15. ITP:oxaloacetate carboxy-lyase (adding ITP; phosphoenolpyruvate-forming), EC 4.1.1.32, 4.1.1.49
   H(+) + CO(2) + phosphoenolpyruvate + IDP <-> ITP(3-) + oxaloacetate  (intracellular)
   Genes: FTS_1577
   KEGG R00726

16. Succinate:CoA ligase (IDP-forming), EC 6.2.1.4
   H(+) + phosphate + IDP + succinyl-CoA(5-) <-> CoA + succinate(2-) + ITP(3-)  (intracellular)
   Genes: FTS_1517 or FTS_1518
   KEGG R00727

17. Succinate:CoA ligase (ADP-forming), EC 6.2.1.4, 6.2.1.5
   ADP + phosphate + succinyl-CoA(5-) <-> CoA + succinate(2-) + ATP  (intracellular)
   Genes: FTS_1517 or FTS_1518
   KEGG R00405

18. Succinate:CoA ligase (GDP-forming), EC 6.2.1.4
   H(+) + CoA + succinate(2-) + GTP <-> GDP(2-) + phosphate + succinyl-CoA(5-)  (intracellular)
   Genes: FTS_1517 or FTS_1518
   KEGG R00432

19. succinyl-CoA:enzyme N6-(dihydrolipoyl)lysine S-succinyltransferase, EC 2.3.1.61
   dihydrolipoylprotein + succinyl-CoA(5-) <-> CoA + [Dihydrolipoyllysine-residue succinyltransferase] S-succinyldihydrolipoyllysine  (intracellular)
   Genes: FTS_1738 or FTS_0311 or FTS_1739
   KEGG R02570

20. Succinate:ubiquinone oxidoreductase, EC 1.3.5.1
   succinate(2-) + Ubiquinone <-> Ubiquinol + fumarate(2-)  (intracellular)
   Genes: FTS_1740 or FTS_1741 or FTS_1742 or FTS_1743
   KEGG R02164

21. (S)-malate hydro-lyase (fumarate-forming), EC 4.2.1.2
   H2O + fumarate(2-) <-> (S)-malate  (intracellular)
   Genes: FTS_0213 or FTS_0527
   KEGG R01082

22. (S)-malate:NAD+ oxidoreductase, EC 1.1.1.299, 1.1.1.37, 1.1.1.38
   H(+) + NADH(2-) + oxaloacetate <-> NAD(+) + (S)-malate  (intracellular)
   Genes: FTS_0967
   KEGG R00342

23. enzyme N6-(dihydrolipoyl)lysine:NAD+ oxidoreductase, EC 1.8.1.4
   H(+) + NADH(2-) + Enzyme N6-(lipoyl)lysine <-> dihydrolipoylprotein + NAD(+)  (intracellular)
   Genes: FTS_0311 or FTS_1738 or FTS_1739 or FTS_0309 or FTS_0310
   KEGG R07618

24. Isocitrate:NADP+ oxidoreductase, EC 1.1.1.42
   H(+) + oxalatosuccinate(3-) + NADPH <-> NADP(+) + isocitrate(3-)  (intracellular)
   Genes: FTS_0587
   KEGG R01899

25. isocitrate hydro-lyase (cis-aconitate-forming), EC 4.2.1.3
   H2O + cis-aconitate(3-) <-> isocitrate(3-)  (intracellular)
   Genes: FTS_1727
   KEGG R01900

Subsystem: Citrate cycle (TCA cycle)